Vitamin B6 Metabolism (PW536088)

Organism: Enterobacter hormaechei YT2
Category: Metabolic
Propagated by homology from PW000891

Description
Vitamin B6 metabolism in bacteria involves the biosynthesis and utilization of various forms of Vitamin B6, primarily pyridoxal 5'-phosphate (PLP), the active form of the vitamin. Bacteria can synthesize Vitamin B6 through two main pathways: the de novo DXP-independent pathway (pyridoxal phosphate biosynthesis I) and the DXP-dependent pathway. In the de novo pathway, key enzymes like Pdx1 and Pdx2 convert intermediates into pyridoxine 5'-phosphate (PNP), which is then oxidized to PLP by the enzyme pyridoxine phosphate oxidase (PdxH). PLP acts as a cofactor for various enzymes involved in amino acid metabolism, including transaminases, decarboxylases, and racemases.Bacteria rely on PLP for critical cellular processes, including amino acid metabolism, stress response, and protection against oxidative damage.